Escherichia coli str. K-12 substr. MG1655 (cnapy-org/metabolic-pathway-maps): Glycolysis/Gluconeogenesis
Organism: Escherichia coli str. K-12 substr. MG1655
18 reactions and 29 genes.

- D-Glycerate 2-phosphate <-> H2O + Phosphoenolpyruvate in the cytosol. Enolase (EC 4.2.1.11), encoded by eno.
- ADP + H+ + Phosphoenolpyruvate -> ATP + Pyruvate in the cytosol. Pyruvate kinase (EC 2.7.1.40), encoded by pykA or pykF.
- CoA + NAD+ + Pyruvate -> Acetyl-CoA + CO2 + NADH in the cytosol. Pyruvate dehydrogenase (EC 1.2.1, 1.2.1.51, 1.2.4.1), encoded by lpd and aceE and aceF.
- ATP + H2O + Pyruvate -> AMP + 2 H+ + Phosphoenolpyruvate + Phosphate in the cytosol. Phosphoenolpyruvate synthase (EC 2.7.9.2), encoded by ppsA.
- D-Glycerate 2-phosphate <-> 3-Phospho-D-glycerate in the cytosol. Phosphoglycerate mutase (EC 5.4.2.1, 5.4.2.11, 5.4.2.12), encoded by ytjC or gpmM or gpmA.
- 3-Phospho-D-glycerate + ATP <-> 3-Phospho-D-glyceroyl phosphate + ADP in the cytosol. Phosphoglycerate kinase (EC 2.7.2.3), encoded by pgk.
- Glyceraldehyde 3-phosphate + NAD+ + Phosphate <-> 3-Phospho-D-glyceroyl phosphate + H+ + NADH in the cytosol. Glyceraldehyde-3-phosphate dehydrogenase (EC 1.2.1.12, 1.2.1.59), encoded by (gapC and gapC) or gapA.
- D-Fructose 6-phosphate <-> Dihydroxyacetone + Glyceraldehyde 3-phosphate in the cytosol. Fructose 6-phosphate aldolase (EC 4.1.2), encoded by fsaA or fsaB.
- D-Fructose 1,6-bisphosphate <-> Dihydroxyacetone phosphate + Glyceraldehyde 3-phosphate in the cytosol. Fructose-bisphosphate aldolase (EC 4.1.2.13), encoded by fbaA or ydjI or fbaB.
- Dihydroxyacetone phosphate <-> Glyceraldehyde 3-phosphate in the cytosol. Triose-phosphate isomerase (EC 5.3.1.1), encoded by tpiA.
- D-Fructose 1,6-bisphosphate + H2O -> D-Fructose 6-phosphate + Phosphate in the cytosol. Fructose-bisphosphatase (EC 3.1.3.11), encoded by fbp.
- ATP + D-Fructose 6-phosphate -> ADP + D-Fructose 1,6-bisphosphate + H+ in the cytosol. Phosphofructokinase (EC 2.7.1.11), encoded by pfkA or pfkB.
- D-Glucose 6-phosphate <-> D-Fructose 6-phosphate in the cytosol. Glucose-6-phosphate isomerase (EC 5.3.1.9), encoded by pgi.
- D-Glucose 1-phosphate + H2O -> D-Glucose + Phosphate in the cytosol. Glucose-1-phosphatase (EC 3.1.3.10), encoded by agp.
- ATP + D-Glucose -> ADP + D-Glucose 6-phosphate + H+ in the cytosol. Hexokinase (D-glucose:ATP) (EC 2.7.1.1, 2.7.1.2), encoded by glk.
- Glycogen + Phosphate -> D-Glucose 1-phosphate in the cytosol. Glycogen phosphorylase, encoded by glgP or malP.
- ATP + D-Glucose 1-phosphate + H+ -> ADPglucose + Diphosphate in the cytosol. Glucose-1-phosphate adenylyltransferase (EC 2.7.7.27), encoded by glgC.
- ADPglucose -> ADP + Glycogen + H+ in the cytosol. Glycogen synthase (ADPGlc) (EC 2.4.1.21), encoded by glgA.

Genes: eno, fsaA, fsaB, fbaA, ydjI, fbaB, fbp, agp, gapC, gapA, glgP, malP, glgA, glgC, glk, lpd, aceE, aceF, pfkA, pfkB, pgi, pgk, ytjC, gpmM, gpmA, ppsA, pykA, pykF, tpiA